One subsystem of AGORA2 Escherichia coli KTE223, a genome-scale metabolic model of Escherichia coli KTE223, version 2.01: 31 reactions and 40 genes.

1. acyl-CoA dehydrogenase (Isobutiryl-CoA), EC 1.3.8.1
   2 isobutyryl-CoA(4-) + O2 -> 2 2-Methylprop-2-enoyl-CoA + 2 Water  (cytosol)
   Genes: A17K_RS19240

2. (2S)-alpha-Leucine 2,3-aminomutase
   L-leucine <-> (3R)-beta-Leucine  (cytosol)
   Genes: A17K_RS09005

3. dihydroxy-acid dehydratase (2,3-dihydroxy-3-methylbutanoate), EC 4.2.1.9
   (R)-2,3-Dihydroxy-3-methylbutanoate -> 3-methyl-2-oxobutanoate + Water  (cytosol)
   Genes: 1181769.3.404.peg or 1181769.3.4682.peg

4. 3-methyl-2-oxobutanoate synthase, EC 2.3.3.13, 4.1.3.12
   3-Carboxy-3-hydroxy-4-methylpentanoate + Coenzyme A + proton <-> 3-methyl-2-oxobutanoate + Acetyl-CoA + Water  (cytosol)
   Genes: 1181769.3.600.peg

5. Valine Transaminase, EC 2.6.1.42, 2.6.1.6
   2-Oxoglutarate + L-valine <-> 3-methyl-2-oxobutanoate + L-glutamate  (cytosol)
   Genes: 1181769.3.4681_18.peg

6. Valine-pyruvate aminotransferase, reversible, EC 2.6.1.66
   Pyruvate + L-valine <-> 3-methyl-2-oxobutanoate + L-alanine  (cytosol)
   Genes: 1181769.3.4468.peg

7. Isoleucine Transaminase, EC 2.6.1.42
   2-Oxoglutarate + L-isoleucine <-> 3-methyl-2-oxopentanoate + L-glutamate  (cytosol)
   Genes: 1181769.3.4681_18.peg

8. 2-oxoisovalerate dehydrogenase (acylating; 3-methyl-2-oxopentanoate), EC 1.2.1.25
   3-methyl-2-oxopentanoate + Coenzyme A + Nicotinamide adenine dinucleotide -> 2-methylbutanoyl-CoA(4-) + Carbon dioxide + Nicotinamide adenine dinucleotide - reduced  (cytosol)

9. (S)-2-methylbutanoyl-CoA:oxygen 2,3-oxidoreductase, EC 1.3.8.1
   2 2-methylbutanoyl-CoA(4-) + O2 -> 2 2-methylcrotonoyl-CoA(4-) + 2 Water  (cytosol)
   Genes: A17K_RS19240

10. Leucine Transaminase, EC 2.6.1.42, 2.6.1.6, 2.6.1.67
   2-Oxoglutarate + L-leucine <-> 4-methyl-2-oxopentanoate + L-glutamate  (cytosol)
   Genes: 1181769.3.4681_18.peg

11. 2-oxoisovalerate dehydrogenase (acylating; 4-methyl-2-oxopentaoate), EC 1.2.1.25
   4-methyl-2-oxopentanoate + Coenzyme A + Nicotinamide adenine dinucleotide <-> Carbon dioxide + Isovaleryl-CoA + Nicotinamide adenine dinucleotide - reduced  (cytosol)

12. 3 hydroxyisobutyrate dehydrogenase, EC 1.1.1.31
   3-hydroxy-2-methylpropanoate + Nicotinamide adenine dinucleotide -> 2-methyl-3-oxopropanoate + proton + Nicotinamide adenine dinucleotide - reduced  (cytosol)
   Genes: A17K_RS08660 or A17K_RS00780

13. (2R,3S)-3-methylmalate:NAD+ oxidoreductase
   D-erythro-3-Methylmalate + Nicotinamide adenine dinucleotide -> 2-Oxobutanoate + Carbon dioxide + Nicotinamide adenine dinucleotide - reduced  (cytosol)
   Genes: 1181769.3.599.peg

14. (S)-2-Aceto-2-hydroxybutanoate pyruvate-lyase (carboxylating), EC 2.2.1.6
   2-Oxobutanoate + Hydroxy ethyl Thiamin diphosphate <-> (S)-2-Aceto-2-hydroxybutanoate + Thiamine diphosphate  (cytosol)
   Genes: 1181769.3.4595_7.peg or 1181769.3.4596_6.peg or 1181769.3.4679_6.peg or 1181769.3.4680_7.peg or 1181769.3.603_6.peg or 1181769.3.604_7.peg or 1181769.3.810_7.peg

15. (S)-2-Aceto-2-hydroxybutanoate isomerase, EC 1.1.1.86, 5.4.99.3
   (S)-2-Aceto-2-hydroxybutanoate <-> (R)-3-Hydroxy-3-methyl-2-oxopentanoate  (cytosol)
   Genes: (A17K_RS01235 or WP_000024951.1) or (A17K_RS01235 or WP_000024951.1)

16. (R)-2,3-Dihydroxy-3-methylpentanoate:NADP+ oxidoreductase, EC 1.1.1.86
   (R)-2,3-Dihydroxy-3-methylpentanoate + Nicotinamide adenine dinucleotide phosphate <-> (R)-3-Hydroxy-3-methyl-2-oxopentanoate + proton + Nicotinamide adenine dinucleotide phosphate - reduced  (cytosol)
   Genes: (WP_000024951.1 or A17K_RS01235) or (A17K_RS01235 or WP_000024951.1)

17. ketol-acid reductoisomerase (2-Acetolactate), EC 1.1.1.86
   (S)-2-Aceto-2-hydroxybutanoate + proton + Nicotinamide adenine dinucleotide phosphate - reduced <-> (R)-2,3-Dihydroxy-3-methylpentanoate + Nicotinamide adenine dinucleotide phosphate  (cytosol)
   Genes: 1181769.3.4685.peg

18. Dihydroxy-acid dehydratase (2,3-dihydroxy-3-methylpentanoate), EC 4.2.1.9
   (R)-2,3-Dihydroxy-3-methylpentanoate -> 3-methyl-2-oxopentanoate + Water  (cytosol)
   Genes: 1181769.3.404.peg or 1181769.3.4682.peg

19. pyruvatethiamin diphosphate acetaldehydetransferase, EC 2.2.1.6
   proton + Pyruvate + Thiamine diphosphate -> Carbon dioxide + Hydroxy ethyl Thiamin diphosphate  (cytosol)
   Genes: ((A17K_RS01260 or A17K_RS0123475 or A17K_RS0123480 or A17K_RS20330 or A17K_RS01705 or WP_001252744.1) and (A17K_RS20335 or A17K_RS01265 or A17K_RS01700)) or A17K_RS20140 or (WP_001315617.1 or WP_000751634.1 or WP_000168476.1)

20. 2-Acetolactate pyruvate-lyase (carboxylating), EC 2.2.1.6
   (S)-2-Acetolactate + Thiamine diphosphate <-> Hydroxy ethyl Thiamin diphosphate + Pyruvate  (cytosol)
   Genes: 1181769.3.4595_7.peg or 1181769.3.4596_6.peg or 1181769.3.4679_6.peg or 1181769.3.4680_7.peg or 1181769.3.603_6.peg or 1181769.3.604_7.peg or 1181769.3.810_7.peg

21. acetolactate synthase, EC 2.2.1.6
   proton + 2 Pyruvate -> (S)-2-Acetolactate + Carbon dioxide  (cytosol)
   Genes: WP_001315617.1 or WP_000751634.1 or WP_000168476.1

22. (S)-2-Acetolactate isomerase, EC 5.4.99.3, 1.1.1.86
   (S)-2-Acetolactate <-> 2-Oxo-3-hydroxyisovalerate  (cytosol)
   Genes: 1181769.3.4685.peg

23. ketol-acid reductoisomerase (2,3-dihydroxy-3-methylbutanoate), EC 1.1.1.86
   (R)-2,3-Dihydroxy-3-methylbutanoate + Nicotinamide adenine dinucleotide phosphate <-> 2-Oxo-3-hydroxyisovalerate + proton + Nicotinamide adenine dinucleotide phosphate - reduced  (cytosol)
   Genes: 1181769.3.4685.peg

24. ketol-acid reductoisomerase (2,3-dihydroxy-3-methylbutanoate), EC 1.1.1.86
   (R)-2,3-Dihydroxy-3-methylbutanoate + Nicotinamide adenine dinucleotide phosphate <-> (S)-2-Acetolactate + proton + Nicotinamide adenine dinucleotide phosphate - reduced  (cytosol)
   Genes: 1181769.3.4685.peg

25. Lipoamide synthase, EC 1.2.4.1
   S-Acetyldihydrolipoamide + Thiamine diphosphate -> Hydroxy ethyl Thiamin diphosphate + lipoamide  (cytosol)
   Genes: A17K_RS20140

26. 3-isopropylmalate dehydrogenase (EC 1.1.1.85)
   3-Carboxy-2-hydroxy-4-methylpentanoate + Nicotinamide adenine dinucleotide <-> 3-Carboxy-4-methyl-2-oxopentanoate + proton + Nicotinamide adenine dinucleotide - reduced  (cytosol)
   Genes: 1181769.3.599.peg

27. 2-Oxo-4-methyl-3-carboxypentanoate decarboxylation, EC 1.1.1.85
   3-Carboxy-4-methyl-2-oxopentanoate + proton -> 4-methyl-2-oxopentanoate + Carbon dioxide  (cytosol)

28. 3-isopropylmalate dehydratase, EC 4.2.1.33
   3-Carboxy-2-hydroxy-4-methylpentanoate <-> 2-Isopropylmaleate + Water  (cytosol)
   Genes: 1181769.3.597_16.peg or 1181769.3.598_15.peg

29. 2-isopropylmalate hydratase, EC 4.2.1.33
   2-Isopropylmaleate + Water <-> 3-Carboxy-3-hydroxy-4-methylpentanoate  (cytosol)
   Genes: 1181769.3.597_16.peg or 1181769.3.598_15.peg

30. 2-Methylacetyl-CoA thiolase, EC 2.3.1.16
   2-methylacetoacetyl-CoA(4-) + Coenzyme A -> Acetyl-CoA + Propanoyl-CoA  (cytosol)
   Genes: WP_000438745.1 or A17K_RS00785 or A17K_RS08655 or WP_000531944.1

31. (2R,3S)-2-methylmalyl-CoA hydro-lyase (2-methylfumaryl-CoA-forming)
   L-erythro-3-Methylmalyl-CoA <-> Water + proton + Mesaconyl-CoA  (cytosol)
   Genes: A17K_RS08660 or A17K_RS00780 or WP_001059069.1

Genes: WP_000024951.1, A17K_RS01235, 1181769.3.600.peg, 1181769.3.4595_7.peg, 1181769.3.4596_6.peg, 1181769.3.4679_6.peg, 1181769.3.4680_7.peg, 1181769.3.603_6.peg, 1181769.3.604_7.peg, 1181769.3.810_7.peg, WP_001315617.1, WP_000751634.1, WP_000168476.1, A17K_RS01260, A17K_RS0123475, A17K_RS0123480, A17K_RS20330, A17K_RS01705, WP_001252744.1, A17K_RS20335, A17K_RS01265, A17K_RS01700, A17K_RS20140, A17K_RS19240, 1181769.3.4685.peg, A17K_RS09005, 1181769.3.404.peg, 1181769.3.4682.peg, A17K_RS08660, A17K_RS00780, 1181769.3.4681_18.peg, 1181769.3.599.peg, 1181769.3.597_16.peg, 1181769.3.598_15.peg, WP_000438745.1, A17K_RS00785, A17K_RS08655, WP_000531944.1, WP_001059069.1, 1181769.3.4468.peg

Subsystem: Valine, leucine, and isoleucine metabolism